De Novo Triacylglycerol Biosynthesis TG(20:3(5Z,8Z,11Z)/20:2(11Z,14Z)/22:5(4Z,7Z,10Z,13Z,16Z)) (SMP0160473)

Organism: Bos taurus
Category: Metabolite Pathway / Metabolic
Propagated by homology from SMP0034897

Description
A triglyceride (TG, triacylglycerol, TAG, or triacylglyceride) is an ester derived from glycerol and three fatty acids. Triglycerides are the main constituents of body fat in humans and other animals, as well as vegetable fat. They are also present in the blood to enable the bidirectional transference of adipose fat and blood glucose from the liver, and are a major component of human skin oils. (Wikipedia) De novo biosynthesis of triglycerides is also known as the phosphatidic acid pathway, and it is mainly associated with the liver and adipose tissue. All membrane-localized enzymes are coloured dark green in the image. First, dihydroxyacetone phosphate (or glycerone phosphate) from glycolysis is used by the cytosolic enzyme glycerol-3-phosphate dehydrogenase [NAD(+)] to synthesize sn-glycerol 3-phosphate. Second, the mitochondrial outer membrane enzyme glycerol-3-phosphate acyltransferase esterifies an acyl-group to the sn-1 position of sn-glycerol 3-phosphate to form 1-acyl-sn-glycerol 3-phosphate (lysophosphatidic acid or LPA). The next three steps are localized to the endoplasmic reticulum membrane. The enzyme 1-acyl-sn-glycerol-3-phosphate acyltransferase converts LPA into phosphatidic acid (1,2-diacyl-sn-glycerol 3-phosphate) by esterifying an acyl-group to the sn-2 position of the glycerol backbone. Next, magnesium-dependent phosphatidate phosphatase catalyzes the conversion of phosphatidic acid into diacylglycerol. Last, the enzyme diacylglycerol O-acyltransferase synthesizes triacylglycerol from diacylglycerol and a fatty acyl-CoA.

Proteins
Glycerol-3-phosphate dehydrogenase [NAD(+)], cytoplasmic (GPD1, Q5EA88)

Metabolites
Coenzyme A; DG(20:3(5Z,8Z,11Z)/20:2(11Z,14Z)/0:0); Dihydroxyacetone phosphate; Eicosadienoyl-CoA; Glycerol 3-phosphate; Hydrogen Ion; LysoPA(20:3(5Z,8Z,11Z)/0:0); Meadoyl-CoA; NAD; NADH; Osbondoyl-CoA; PA(20:3(5Z,8Z,11Z)/20:2(11Z,14Z)); Phosphate; TG(20:3(5Z,8Z,11Z)/20:2(11Z,14Z)/22:5(4Z,7Z,10Z,13Z,16Z)); Water

Reactions among these elements
1. Dihydroxyacetone phosphate + NADH => Glycerol 3-phosphate + NAD; catalysed by Glycerol-3-phosphate dehydrogenase [NAD(+)], cytoplasmic (GPD1)
2. Meadoyl-CoA + Glycerol 3-phosphate => Coenzyme A + LysoPA(20:3(5Z,8Z,11Z)/0:0); catalysed by Glycerol-3-phosphate acyltransferase (GNPAT)
3. LysoPA(20:3(5Z,8Z,11Z)/0:0) + Eicosadienoyl-CoA => Coenzyme A + PA(20:3(5Z,8Z,11Z)/20:2(11Z,14Z)); catalysed by 1-Acyl-sn-glycerol-3-phosphate acyltransferase
4. PA(20:3(5Z,8Z,11Z)/20:2(11Z,14Z)) + Water => DG(20:3(5Z,8Z,11Z)/20:2(11Z,14Z)/0:0) + Phosphate; catalysed by Phosphatidate phosphatase
5. DG(20:3(5Z,8Z,11Z)/20:2(11Z,14Z)/0:0) + Osbondoyl-CoA => TG(20:3(5Z,8Z,11Z)/20:2(11Z,14Z)/22:5(4Z,7Z,10Z,13Z,16Z)) + Coenzyme A; catalysed by Diacylglycerol O-acyltransferase

References
PMID 16305752, PMID 16276094, PMID 11860120, PMID 19393038, PMID 11827942, PMID 12077321